Other glycan degradation - Rheinheimera sp. F8
KEGG pathway rhei00511
Organism: Rheinheimera sp. F8 (Prokaryotes > Bacteria > other Gammaproteobacteria > Rheinheimera)
The steps and any description are KEGG's general ones. This genome's genes are matched to them by orthology.
Class: Metabolism > Glycan biosynthesis and metabolism

[Genes]
ATY27_06505: beta-N-acetylhexosaminidase [K12373; EC 3.2.1.52]
ATY27_08245: hypothetical protein [K12373; EC 3.2.1.52]
ATY27_18355: beta-N-acetylhexosaminidase [K12373; EC 3.2.1.52]
